Fructose and mannose metabolism in Bacteroides fragilis CL07T00C01
Subsystem of AGORA2 Bacteroides fragilis CL07T00C01, a genome-scale metabolic model of Bacteroides fragilis CL07T00C01, version 2.01. It holds 19 reactions and 42 genes.

1. Allulose 6-phosphate epimerase, EC 5.1.3, 5.1.3.-
   Allulose 6-phosphate <-> D-Fructose 6-phosphate  (cytosol)
   Genes: HMPREF1055_RS15215 or HMPREF1055_RS00960 or HMPREF1055_RS11845

2. ADP:D-fructose-6-phosphate 1-phosphotransferase
   ADP + D-Fructose 6-phosphate <-> AMP + D-Fructose 1,6-bisphosphate + H+  (cytosol)
   Genes: HMPREF1055_RS07000

3. Mannose-6-Phosphate Isomerase, EC 5.3.1.8
   D-Mannose 6-phosphate <-> D-Fructose 6-phosphate  (cytosol)
   Genes: WP_005786511.1 or HMPREF1055_RS15775

4. D-Fructose 1-Phosphate D-Glyceraldehyde-3-Phosphate-Lyase, EC 4.1.2.13
   D-Fructose 1-phosphate <-> Dihydroxyacetone phosphate + D-Glyceraldehyde  (cytosol)
   Genes: HMPREF1055_RS01545

5. L-fuculose 1-phosphate aldolase, EC 4.1.2.17
   L-Fuculose 1-phosphate <-> Dihydroxyacetone phosphate + (S)-lactaldehyde  (cytosol)
   Genes: HMPREF1055_RS09445

6. Triokinase, EC 2.7.1.28
   ATP + D-Glyceraldehyde -> ADP + Glyceraldehyde 3-phosphate + H+  (cytosol)
   Genes: HMPREF1055_RS00055

7. Fructose-2, 6-Bisphosphate 2-Phosphatase, EC 3.1.3.46
   beta-D-fructofuranose 2,6-bisphosphate(4-) + H2O -> D-Fructose 6-phosphate + phosphate  (cytosol)
   Genes: HMPREF1055_RS16440 or HMPREF1055_RS03040 or WP_005796458.1 or HMPREF1055_RS10730 or HMPREF1055_RS10725

8. L-fucose isomerase, EC 5.3.1.25
   L-fucose <-> L-fuculose  (cytosol)
   Genes: HMPREF1055_RS09435 or WP_005779363.1

9. L-fuculokinase, EC 2.7.1.51
   ATP + L-fuculose -> ADP + L-Fuculose 1-phosphate + H+  (cytosol)
   Genes: HMPREF1055_RS09450

10. Hexokinase (D-Mannose:ATP), EC 2.7.1.1, 2.7.1.7
   ATP + D-Mannose -> ADP + H+ + D-Mannose 6-phosphate  (cytosol)

11. Phosphomannomutase, EC 5.4.2.8
   D-Mannose 1-phosphate <-> D-Mannose 6-phosphate  (cytosol)
   Genes: HMPREF1055_RS03785

12. mannose-1-phosphate guanylyltransferase, EC 2.7.7.13
   GTP + H+ + D-Mannose 1-phosphate -> GDP-alpha-D-mannose(2-) + Diphosphate  (cytosol)
   Genes: (WP_005798572.1 or WP_005791384.1 or WP_005795358.1) or (WP_005798572.1 or WP_005795358.1 or WP_005791384.1)

13. GDP-D-Mannose Dehydratase, EC 4.2.1.47
   GDP-alpha-D-mannose(2-) -> GDP-4-dehydro-6-deoxy-alpha-D-mannose(2-) + H2O  (cytosol)
   Genes: WP_005786803.1 or HMPREF1055_RS16515

14. GDP-L-Fucose Synthase, EC 1.1.1.271
   GDP-4-dehydro-6-deoxy-alpha-D-mannose(2-) + H+ + NADPH -> GDP-L-fucose(2-) + NADP+  (cytosol)
   Genes: HMPREF1055_RS16510

15. Mannose-1-Phosphate Guanylyltransferase (GDP), EC 2.7.7.22
   GDP + H+ + D-Mannose 1-phosphate -> GDP-alpha-D-mannose(2-) + phosphate  (cytosol)
   Genes: (HMPREF1055_RS06765 or HMPREF1055_RS03060) or (HMPREF1055_RS06765 or HMPREF1055_RS03060)

16. Alpha-galactosidase (EC 3.2.1.22)
   H2O + mannotriose (beta-1,4) <-> D-Galactose + Melibiose  (cytosol)
   Genes: WP_005797457.1 or WP_005796766.1 or HMPREF1055_RS09510 or HMPREF1055_RS07090 or WP_005796777.1 or WP_005796475.1 or WP_005795292.1 or HMPREF1055_RS10665 or HMPREF1055_RS15015 or HMPREF1055_RS09535

17. salicylaldehyde:NAD+ oxidoreductase
   H2O + NAD+ + Salicylaldehyde <-> 2 H+ + NADH + Salicylic acid, o-Hydroxybenzoic acid  (cytosol)
   Genes: WP_005784257.1 or HMPREF1055_RS10215

18. xylose isomerase, EC 5.3.1.5
   D-glucose <-> D-Fructose  (cytosol)
   Genes: (WP_005787643.1 or HMPREF1055_RS19490) or (HMPREF1055_RS04320 or WP_005790898.1)

19. Hexokinase (D-Fructose:ATP), EC 2.7.1.1, 2.7.1.4
   ATP + D-Fructose -> ADP + D-Fructose 6-phosphate + H+  (cytosol)

Genes: HMPREF1055_RS07000, HMPREF1055_RS15215, HMPREF1055_RS00960, HMPREF1055_RS11845, HMPREF1055_RS01545, HMPREF1055_RS16440, HMPREF1055_RS03040, WP_005796458.1, HMPREF1055_RS10730, HMPREF1055_RS10725, HMPREF1055_RS09435, WP_005779363.1, HMPREF1055_RS09450, HMPREF1055_RS09445, HMPREF1055_RS16510, WP_005786803.1, HMPREF1055_RS16515, WP_005798572.1, WP_005791384.1, WP_005795358.1, HMPREF1055_RS06765, HMPREF1055_RS03060, WP_005786511.1, HMPREF1055_RS15775, WP_005797457.1, WP_005796766.1, HMPREF1055_RS09510, HMPREF1055_RS07090, WP_005796777.1, WP_005796475.1, WP_005795292.1, HMPREF1055_RS10665, HMPREF1055_RS15015, HMPREF1055_RS09535, HMPREF1055_RS03785, WP_005784257.1, HMPREF1055_RS10215, HMPREF1055_RS00055, WP_005787643.1, HMPREF1055_RS19490, HMPREF1055_RS04320, WP_005790898.1